Cardiolipin Biosynthesis CL(20:5(5Z,8Z,11Z,14Z,17Z)/14:0/16:1(9Z)/14:0) (SMP0672750)

Organism: Rattus norvegicus
Category: Metabolite Pathway / Metabolic
Propagated by homology from SMP0229381

Description:
Cardiolipin (CL) is an important component of the inner mitochondrial membrane where it constitutes about 20% of the total lipid composition. It is essential for the optimal function of numerous enzymes that are involved in mitochondrial energy metabolism (Wikipedia). Cardiolipin biosynthesis occurs mainly in the mitochondria, but there also exists an alternative synthesis route for CDP-diacylglycerol that takes place in the endoplasmic reticulum. This second route may supplement this pathway. All membrane-localized enzymes are coloured dark green in the image. First, dihydroxyacetone phosphate (or glycerone phosphate) from glycolysis is used by the cytosolic enzyme glycerol-3-phosphate dehydrogenase [NAD(+)] to synthesize sn-glycerol 3-phosphate. Second, the mitochondrial outer membrane enzyme glycerol-3-phosphate acyltransferase esterifies an acyl-group to the sn-1 position of sn-glycerol 3-phosphate to form 1-acyl-sn-glycerol 3-phosphate (lysophosphatidic acid or LPA). Third, the enzyme 1-acyl-sn-glycerol-3-phosphate acyltransferase converts LPA into phosphatidic acid (PA or 1,2-diacyl-sn-glycerol 3-phosphate) by esterifying an acyl-group to the sn-2 position of the glycerol backbone. PA is then transferred to the inner mitochondrial membrane to continue cardiolipin synthesis. Fourth, magnesium-dependent phosphatidate cytidylyltransferase catalyzes the conversion of PA into CDP-diacylglycerol. Fifth, CDP-diacylglycerol--glycerol-3-phosphate 3-phosphatidyltransferase synthesizes phosphatidylglycerophosphate (PGP). Sixth, phosphatidylglycerophosphatase and protein-tyrosine phosphatase dephosphorylates PGP to form phosphatidylglycerol (PG). Last, cardiolipin synthase catalyzes the synthesis of cardiolipin by transferring a phosphatidyl group from a second CDP-diacylglycerol to PG. It requires a divalent metal cation cofactor.

References:
PMID 15057822, PMID 22673903, PMID 15489334, PMID 15632090